One subsystem of Path2Models BMID000000142086, a genome-scale metabolic model of Micavibrio aeruginosavorus EPB: 10 reactions and 9 genes.
The model assigns no subsystems; reactions are grouped by the KEGG pathway of their KEGG reaction, so a group may be only a fragment of its pathway. Arrows are two-way because the pipeline did not curate directions.

1. Nicotinamide amidohydrolase, EC 3.5.1.19
   H2O + nicotinamide <-> NH4(+) + nicotinate  (intracellular)
   Genes: A11S_1227

2. Nicotinate D-ribonucleotide:diphosphate phosphoribosyltransferase, EC 2.4.2.11
   H(+) + nicotinate + 5-phosphoribosyl diphosphate <-> diphosphate(3-) + nicotinate beta-D-ribonucleotide  (intracellular)
   Genes: A11S_1495

3. Nicotinate D-ribonucleotide phosphohydrolase, EC 3.1.3.5
   nicotinate beta-D-ribonucleotide + H2O <-> beta-D-ribosylnicotinate + phosphate  (intracellular)
   Genes: A11S_1718

4. ATP:nicotinamide-nucleotide adenylyltransferase, EC 2.7.7.1, 2.7.7.18
   H(+) + nicotinate beta-D-ribonucleotide + ATP <-> diphosphate(3-) + deamido-NAD(2-)  (intracellular)
   Genes: A11S_1148

5. deamido-NAD+:ammonia ligase (AMP-forming), EC 6.3.1.5, 6.3.5.1
   H(+) + diphosphate(3-) + AMP + NAD(+) <-> NH4(+) + ATP + deamido-NAD(2-)  (intracellular)
   Genes: A11S_1496

6. Deamido-NAD+:L-glutamine amido-ligase (AMP-forming), EC 6.3.1.5, 6.3.5.1
   H2O + ATP + deamido-NAD(2-) + L-glutamine zwitterion <-> H(+) + diphosphate(3-) + AMP + NAD(+) + L-glutamate  (intracellular)
   Genes: A11S_1496

7. ATP:nicotinamide-nucleotide adenylyltransferase, EC 2.7.7.1, 2.7.7.18
   H(+) + ATP + beta-nicotinamide D-ribonucleotide <-> diphosphate(3-) + NAD(+)  (intracellular)
   Genes: A11S_1148

8. ATP:NAD+ 2'-phosphotransferase, EC 2.7.1.23
   H(+) + NADP(+) + ADP <-> ATP + NAD(+)  (intracellular)
   Genes: A11S_1769 or A11S_1790 or A11S_1791 or A11S_1793

9. NADPH:NAD+ oxidoreductase, EC 1.6.1.1, 1.6.1.2
   NADPH + NAD(+) <-> NADH(2-) + NADP(+)  (intracellular)
   Genes: A11S_1790 or A11S_1791 or A11S_1793 or A11S_1769

10. Nicotinamide ribonucleotide phosphohydrolase, EC 3.1.3.5
   H2O + beta-nicotinamide D-ribonucleotide <-> beta-nicotinamide D-riboside + phosphate  (intracellular)
   Genes: A11S_1718

Subsystem: Nicotinate and nicotinamide metabolism